Pathway: Pyruvate metabolism - Candidatus Carsonella ruddii PV
KEGG pathway crp00620
Organism: Candidatus Carsonella ruddii PV (Prokaryotes > Bacteria > other Gammaproteobacteria > Carsonella)
Genes are placed on KEGG's reference pathway by orthology. The organism may not use every step.
Class: Metabolism > Carbohydrate metabolism

## Reactions
- Acetyl-CoA => alpha-Isopropylmalate. alpha-Isopropylmalate + CoA <=> Acetyl-CoA + 3-Methyl-2-oxobutanoic acid + H2O (R01213, EC 2.3.3.13). Catalysed by 2-isopropylmalate synthase: CRP_078.
- (S)-Malate <=> Oxaloacetate. (S)-Malate + FAD <=> Oxaloacetate + FADH2 (R01257, EC 1.1.5.4). Catalysed by malate dehydrogenase (quinone): CRP_107.
